Path2Models BMID000000141334: Porphyrin and chlorophyll metabolism
Organism: Fusobacterium nucleatum subsp. nucleatum (strain ATCC 25586 / CIP 101130 / JCM 8532 / LMG 13131)
42 reactions and 31 genes.
The model assigns no subsystems; reactions are grouped by the KEGG pathway of their KEGG reaction, so a group may be only a fragment of its pathway. Arrows are two-way because the pipeline did not curate directions.

1. porphobilinogen:(4-[2-carboxyethyl]-3-[carboxymethyl]pyrrol-2-yl)methyltransferase (hydrolysing), EC 2.5.1.61, 4.2.1.24, 4.3.1.8
   H2O + 4 porphobilinogen(1-) <-> 4 NH4(+) + preuroporphyrinogen(8-)  (intracellular)
   Genes: FN0645
   KEGG R00084

2. Hydroxymethylbilane hydro-lyase(cyclizing), EC 4.2.1.75
   H2O + uroporphyrinogen III(8-) <-> preuroporphyrinogen(8-)  (intracellular)
   Genes: FN0644
   KEGG R03165

3. 5-aminolevulinate hydro-lyase (adding 5-aminolevulinate and cyclizing; porphobilinogen-forming), EC 4.2.1.24
   H(+) + 2 H2O + porphobilinogen(1-) <-> 2 5-aminolevulinate  (intracellular)
   Genes: FN0460
   KEGG R00036

4. (S)-4-Amino-5-oxopentanoate 4,5-aminomutase, EC 5.4.3.8
   5-aminolevulinate <-> (S)-4-amino-5-oxopentanoic acid zwitterion  (intracellular)
   Genes: FN0540
   KEGG R02272

5. L-glutamate-semialdehyde: NADP+ oxidoreductase(L-glutamyl-tRNA(Glu)-forming), EC 1.2.1.70
   H(+) + NADPH + L-glutamyl-tRNA(Glu) <-> (S)-4-amino-5-oxopentanoic acid zwitterion + NADP(+) + tRNA(Glu)  (intracellular)
   Genes: FN0646
   KEGG R04109

6. R05812, EC 1.3.1.54
   H(+) + cobalt-precorrin-6A + NADPH <-> NADP(+) + cobalt-dihydro-precorrin 6  (intracellular)
   Genes: FN0950
   KEGG R05812

7. R07774, EC 2.1.1.-
   CO(2) + S-adenosyl-L-homocysteine + cobalt-precorrin-7 <-> S-adenosyl-L-methionine + cobalt-dihydro-precorrin 6  (intracellular)
   Genes: FN0966
   KEGG R07774

8. coproporphyrinogen-III:S-adenosyl-L-methionine oxidoreductase(decarboxylating), EC 1.3.99.22
   2 CO(2) + 2 5'-deoxyadenosine + protoporphyrinogen(2-) + 2 L-methionine zwitterion <-> 2 S-adenosyl-L-methionine + coproporphyrinogen III(4-)  (intracellular)
   Genes: FN0560 or FN0771 or FN1612
   KEGG R06895

9. S-adenosyl-L-methionine:uroporphyrin-III C-methyltransferase, EC 2.1.1.107
   H(+) + 2 S-adenosyl-L-homocysteine + dihydrosirohydrochlorin <-> 2 S-adenosyl-L-methionine + uroporphyrinogen III(8-)  (intracellular)
   Genes: FN0644
   KEGG R03194

10. S-adenosyl-L-methionine:cobalt-factor-II C20-methyltransferase, EC 2.1.1.151
   H(+) + S-adenosyl-L-homocysteine + cobalt-factor III <-> S-adenosyl-L-methionine + cobalt-sirohydrochlorin  (intracellular)
   Genes: FN0959
   KEGG R05808

11. R05809, EC 2.1.1.131
   S-adenosyl-L-homocysteine + cobalt-precorrin 4 <-> S-adenosyl-L-methionine + cobalt-precorrin 3  (intracellular)
   Genes: FN0951
   KEGG R05809

12. cobalt-precorrin-4 methyltransferase, EC 2.1.1.133
   H(+) + S-adenosyl-L-homocysteine + cobalt-precorrin 5 <-> S-adenosyl-L-methionine + cobalt-precorrin 4  (intracellular)
   Genes: FN0957
   KEGG R05810

13. S-adenosyl-L-methionine:precorrin-7 C15-methyltransferase (C-12-decarboxylating), EC 2.1.1.196
   H(+) + S-adenosyl-L-homocysteine + cobalt-precorrin-8X <-> S-adenosyl-L-methionine + cobalt-precorrin-7  (intracellular)
   Genes: FN0964
   KEGG R07775

14. S-adenosyl-L-methionine:precorrin-4 C20-methyltransferase, EC 2.1.1.130
   H(+) + precorrin-3A(7-) + S-adenosyl-L-homocysteine <-> S-adenosyl-L-methionine + dihydrosirohydrochlorin  (intracellular)
   Genes: FN0959
   KEGG R03948

15. S-adenosyl-L-methionine:precorrin-3B C17-methyltransferase, EC 2.1.1.131
   2 H(+) + precorrin-4(8-) + S-adenosyl-L-homocysteine <-> precorrin-3B(7-) + S-adenosyl-L-methionine  (intracellular)
   Genes: FN0951
   KEGG R05180

16. S-adenosyl-L-methionine:precorrin-4 C11 methyltransferase, EC 2.1.1.133
   H(+) + precorrin-5(8-) + S-adenosyl-L-homocysteine <-> precorrin-4(8-) + S-adenosyl-L-methionine  (intracellular)
   Genes: FN0957
   KEGG R05181

17. S-adenosyl-L-methionine:cobalt-precorrin-5B (C1)-methyltransferase, EC 2.1.1.195
   2 H(+) + S-adenosyl-L-homocysteine + cobalt-precorrin-6A <-> S-adenosyl-L-methionine + Cobalt-precorrin 5B  (intracellular)
   Genes: FN0967
   KEGG R07773

18. cobalt-precorrin 5A acylhydrolase, EC 3.7.1.12
   H(+) + acetaldehyde + Cobalt-precorrin 5B <-> 2 H(+) + H2O + cobalt-precorrin 5  (intracellular)
   Genes: FN0952
   KEGG R07772

19. S-Adenosyl-L-methionine:uroporphyrin-III C-methyltransferase, EC 1.3.1.76, 2.1.1.107
   H(+) + NADH(2-) + sirohydrochlorin <-> NAD(+) + dihydrosirohydrochlorin  (intracellular)
   Genes: FN0539
   KEGG R03947

20. sirohydrochlorin cobalt-lyase, EC 4.99.1.3
   H(+) + cobalt-sirohydrochlorin <-> Co(2+) + sirohydrochlorin  (intracellular)
   Genes: FN1263
   KEGG R05807

21. S-Adenosyl-L-methionine:uroporphyrin-III C-methyltransferase, EC 4.99.1.4
   H(+) + 2 H(+) + siroheme <-> Fe(2+) + sirohydrochlorin  (intracellular)
   Genes: FN0539
   KEGG R02864

22. Coproporphyrinogen:oxygen oxidoreductase(decarboxylating), EC 1.3.3.3
   2 H(+) + dioxygen + coproporphyrinogen III(4-) <-> 2 CO(2) + 2 H2O + protoporphyrinogen(2-)  (intracellular)
   Genes: FN0560 or FN0771 or FN1612
   KEGG R03220

23. L-threonine-O-3-phosphate carboxy-lyase, EC 4.1.1.81
   H(+) + O-phosphonato-L-threonine(2-) <-> CO(2) + (R)-1-ammoniopropan-2-yl phosphate(1-)  (intracellular)
   Genes: FN0973
   KEGG R06530

24. adenosylcobyric acid:(R)-1-aminopropan-2-yl phosphate ligase, EC 6.3.1.10
   H(+) + ADP + adenosylcobinamide phosphate(1-) + phosphate <-> (R)-1-ammoniopropan-2-yl phosphate(1-) + ATP + adenosylcobyrate  (intracellular)
   Genes: FN0975
   KEGG R06529

25. R05225, EC 6.3.5.10
   4 H(+) + 4 ADP + adenosylcobyrate + 4 L-glutamate + 4 phosphate <-> adenosylcob(III)yrinate a,c-diamide + 4 H2O + 4 ATP + 4 L-glutamine zwitterion  (intracellular)
   Genes: FN0977 or FN2070
   KEGG R05225

26. ATP:cob(I)yrinic acid-a,c-diamide Cobeta-adenosyltransferase, EC 2.5.1.17
   H(+) + ATP + Cob(I)yrinate a,c diamide <-> adenosylcob(III)yrinate a,c-diamide + triphosphate(4-)  (intracellular)
   Genes: FN1790
   KEGG R05220

27. ATP:cobinamide Cobeta-adenosyltransferase, EC 2.5.1.17
   H(+) + cob(I)inamide + ATP <-> triphosphate(4-) + adenosylcobinamide  (intracellular)
   Genes: FN1790
   KEGG R07268

28. R05221, EC 2.7.1.156
   H(+) + ADP + adenosylcobinamide phosphate(1-) <-> ATP + adenosylcobinamide  (intracellular)
   Genes: FN0913
   KEGG R05221

29. R06558, EC 2.7.1.156
   H(+) + GTP + adenosylcobinamide <-> H(+) + GDP(2-) + adenosylcobinamide phosphate(1-)  (intracellular)
   Genes: FN0913
   KEGG R06558

30. R05222, EC 2.7.7.62
   H(+) + GTP + adenosylcobinamide phosphate(1-) <-> diphosphate(3-) + adenosylcobinamide-GDP  (intracellular)
   Genes: FN0913
   KEGG R05222

31. R05223, EC 2.7.8.26
   H(+) + GMP(3-) + adenosylcobalamin <-> adenosylcobinamide-GDP + alpha-ribazole  (intracellular)
   Genes: FN0912
   KEGG R05223

32. R04594, EC 3.1.3.73
   alpha-ribazole + phosphate <-> alpha-ribazole 5'-phosphate(2-) + H2O  (intracellular)
   Genes: FN0911
   KEGG R04594

33. Nicotinate-nucleotide:dimethylbenzimidazole phospho-D-ribosyltransferase, EC 2.4.2.21
   H(+) + alpha-ribazole 5'-phosphate(2-) + nicotinate <-> 5,6-dimethylbenzimidazole + nicotinate beta-D-ribonucleotide  (intracellular)
   Genes: FN0910
   KEGG R04148

34. L-glutamate:tRNA(Glu) ligase (AMP-forming), EC 6.1.1.17, 6.1.1.24
   ATP + L-glutamate + tRNA(Glu) <-> diphosphate(3-) + AMP + L-glutamyl-tRNA(Glu)  (intracellular)
   Genes: FN1340
   KEGG R05578

35. adenosylcobyric acid:(R)-1-aminopropan-2-ol ligase (ADP-forming), EC 6.3.1.10
   H(+) + adenosylcobinamide + ADP + phosphate <-> (2R)-2-hydroxypropylammonium + ATP + adenosylcobyrate  (intracellular)
   Genes: FN0975
   KEGG R07302

36. adenosylcobinamide amidohydrolase, EC 3.5.1.90
   H2O + adenosylcobinamide <-> (2R)-2-hydroxypropylammonium + adenosylcobyrate  (intracellular)
   Genes: FN0975
   KEGG R05226

37. ATP:cob(I)alamin Co-beta-adenosyltransferase, EC 2.5.1.17
   H(+) + ATP + cob(I)alamin <-> triphosphate(4-) + adenosylcobalamin  (intracellular)
   Genes: FN0085
   KEGG R01492

38. R05224, EC 6.3.5.9
   2 H2O + 2 ATP + 2 L-glutamine zwitterion + hydrogenobyrinate <-> 2 H(+) + 2 ADP + 2 L-glutamate + 2 phosphate + hydrogenobyrinate a,c-diamide  (intracellular)
   Genes: FN0972
   KEGG R05224

39. cobyrinate:L-glutamine amido-ligase (ADP-forming), EC 6.3.5.11
   2 H(+) + 2 ADP + 2 L-glutamate + 2 phosphate + cob(II)yrinic acid a,c diamide(4-) <-> cob(II)yrinate(6-) + 2 H2O + 2 ATP + 2 L-glutamine zwitterion  (intracellular)
   Genes: FN0972
   KEGG R05815

40. R05814, EC 5.4.1.2
   cob(II)yrinate(6-) <-> cobalt-precorrin-8X  (intracellular)
   Genes: FN0970
   KEGG R05814

41. precorrin-6Y:NADP+ oxidoreductase, EC 1.3.1.54
   H(+) + H(+) + precorrin-6A + NADPH <-> NADP(+) + precorrin-6B  (intracellular)
   Genes: FN0950
   KEGG R05150

42. Precorrin 8X 11,12-methylmutase, EC 5.4.1.2
   H(+) + precorrin-8X(7-) <-> hydrogenobyrinate  (intracellular)
   Genes: FN0970
   KEGG R05177

Genes: FN0560, FN0771, FN1612, FN0644, FN0645, FN0460, FN0540, FN0646, FN1340, FN0539, FN1263, FN0959, FN0951, FN0957, FN0950, FN0966, FN0964, FN0970, FN0972, FN1790, FN0977, FN2070, FN0913, FN0085, FN0973, FN0912, FN0911, FN0910, FN0975, FN0952, FN0967